iJL208 with inactive CHTNDAe (jclachance/iJL208): Alternate Carbon Metabolism
Organism: an organism or community that the file does not name
11 reactions and 13 genes.

reaction | equation | compartment | EC | gene rule | PMID
Beta-fructofuranosidase | H2O + Sucrose 6-phosphate → D-Fructose + D-Glucose 6-phosphate | cytosol | 3.2.1.26 | Mfl515 or Mfl526 | -
hexokinase (D-fructose:ATP) | ATP + D-Fructose → ADP + D-Fructose 6-phosphate + H+ | cytosol | 2.7.1.1, 2.7.1.4 | Mfl514 | -
CHTDNAe | Chitin monomer C8H13NO5 + 3 H2O → 3 Acetate + Chitosan C6H11NO4 + 3 H+ | extracellular space | - | Mfl558 | - Closed in the default model.
CHTONASEe | Chitosan C6H11NO4 + 2 H2O ⇌ 3 D-Glucosamine | extracellular space | - | Mfl347 or Mfl446 | -
Putative dihydropteridine reductase, bounds at 0 | 6,7-Dihydropteridine + 3 H+ + NADPH → NADP+ + 5,6,7,8-tetrahydropteridine | cytosol | 1.5.1.34 | Mfl289 | - Closed in the default model.
Glucosamine-6-phosphate deaminase | D-Glucosamine 6-phosphate + H2O → D-Fructose 6-phosphate + Ammonium | cytosol | 3.5.99.6 | Mfl031 | -
Phosphopentomutase 2 (deoxyribose) | 2-Deoxy-D-ribose 1-phosphate ⇌ 2-Deoxy-D-ribose 5-phosphate | cytosol | 5.4.2.7 | Mfl120 | -
deoxyribose-phosphate aldolase | 2-Deoxy-D-ribose 5-phosphate → Acetaldehyde + Glyceraldehyde 3-phosphate | cytosol | 4.1.2.4 | Mfl121 or Mfl639 | -
ribokinase | ATP + D-Ribose → ADP + H+ + alpha-D-Ribose 5-phosphate | cytosol | 2.7.1.15 | rbsK [Mfl642] | -
Phosphopentomutase | alpha-D-Ribose 5-phosphate ⇌ alpha-D-Ribose 1-phosphate | cytosol | 5.4.2, 5.4.2.2, 5.4.2.7 | Mfl120 | -
trehalose-6-phosphate hydrolase | H2O + alpha,alpha'-Trehalose 6-phosphate → D-Glucose 6-phosphate + D-Glucose | cytosol | 3.2.1.122, 3.2.1.93 | Mfl499 | -